Inositol phosphate metabolism in Arabidopsis thaliana
Subsystem of Model Exported from COBRA Toolbox (emilpaulitz/PCM), a genome-scale metabolic model of Arabidopsis thaliana. It holds 4 reactions and 7 genes.

1. D-glyceraldehyde-3-phosphate aldose-ketose-isomerase (R01015), EC 5.3.1.1
   Glyceraldehyde 3-phosphate ⇌ Dihydroxyacetone phosphate  (chloroplast)
   Genes: LOC113288868 or LOC113290301 or lcl_NC_039358.1_prot_XP_026395704.1_2475 or lcl_NC_039363.1_prot_XP_026393786.1_3897 or lcl_NC_039363.1_prot_XP_026393787.1_3898

2. 1D-myo-inositol-3-phosphate lyase (isomerizing) (R07324), EC 5.5.1.4
   D-Glucose 6-phosphate → 1D-myo-Inositol 3-phosphate  (chloroplast)

3. 1D-myo-inositol 3-phosphate phosphohydrolase (R01187), EC 3.1.3.25
   H2O, water + 1D-myo-Inositol 3-phosphate → Orthophosphate + 2 H+, proton + myo-Inositol  (chloroplast)
   Genes: IMPL1 [At1g31190] or IMPL2 [At4g39120]
   Note: Imported from aragem model, gpr from Uniprot

4. ATP:1D-myo-inositol 3-phosphotransferase; (R07279), EC 2.7.1.64
   Adenosine 5-triphosphate + H+, proton + myo-Inositol → Adenosine 5-diphosphate + 1D-myo-Inositol 3-phosphate  (chloroplast)
   Genes: unknown gene
   Note: Evidence and GPR from Uniprot or BRENDA